One subsystem of TparvaMuguga (maureencarey/paradigm), a genome-scale metabolic model of an organism or community that the file does not name: 7 reactions and 4 genes.
The model file names no subsystems; reactions are grouped by the subsystem or pathway that their identifiers have in BiGG, VMH, KEGG or MetaCyc, so a group may be only a fragment of its pathway.

- L-methionine-R-sulfoxide + Reduced thioredoxin → H2O + L-Methionine + Oxidized thioredoxin in the cytosol. L-methionine-R-sulfoxide reductase (EC 1.8.4.14, 1.8.4.13, 1.8.4.11), encoded by TP02_0602-t26_1-p1. KEGG R02025, R07606; MetaNetX MNXR101484.
- ATP + H2O + L-Methionine → S-Adenosyl-L-methionine + Phosphate + Diphosphate in the cytosol. Methionine adenosyltransferase (EC 2.5.1.6), encoded by TP04_0893-t26_1-p1. Rhea 21080, 21083; KEGG R00177; MetaNetX MNXR101407.
- S-Adenosyl-L-methionine + 2 3 Carboxy 3 aminopropyl L histidine → S-Adenosyl-L-homocysteine + 2 3 Carboxy 3 methylammonio propyl L histidine + H+ in the cytosol. Diphthine synthase (EC 2.1.1.98), encoded by TP01_0634-t26_1-p1. MetaNetX MNXR97481.
- S-Adenosyl-L-homocysteine + H2O → Adenosine + L-Homocysteine in the cytosol. Adenosylhomocysteinase (EC 3.3.1.1), encoded by TP03_0160-t26_1-p1. Rhea 21708, 21710; KEGG R00192; MetaNetX MNXR95492.
- S-Adenosyl-L-methionine + L-Homocysteine → S-Adenosyl-L-homocysteine + H+ + L-Methionine in the cytosol. Homocysteine S-methyltransferase (EC 2.1.1.10), no gene assigned. Rhea 21820, 21823; KEGG R00650; MetaNetX MNXR100577.
- L-Methionine Sulfoxide + Reduced thioredoxin → H2O + L-Methionine + Oxidized thioredoxin in the cytosol. L-methionine-S-oxide reductase (EC 1.8.4.14, 1.8.4.13, 1.8.4.11), encoded by TP02_0602-t26_1-p1. KEGG R02025, R07606; MetaNetX MNXR101484.
- Hydrogen sulfide + O-Succinyl-L-homoserine → L-Homocysteine + Succinate in the cytosol. O succinylhomoserine lyase  H2S (EC 2.5.1.-, 2.5.1.48), no gene assigned. Rhea 27828, 27829; KEGG R01288; MetaNetX MNXR104382.

Subsystem: Methionine Metabolism